Cardiolipin Biosynthesis CL(14:0/16:0/18:2(9Z,12Z)/20:1(11Z)) (SMP0096581, PW097604)

Organism: Drosophila melanogaster
Category: Metabolic

Description:
Cardiolipin (CL) is an important component of the inner mitochondrial membrane where it constitutes about 20% of the total lipid composition. It is essential for the optimal function of numerous enzymes that are involved in mitochondrial energy metabolism (Wikipedia). Cardiolipin biosynthesis occurs mainly in the mitochondria, but there also exists an alternative synthesis route for CDP-diacylglycerol that takes place in the endoplasmic reticulum. This second route may supplement this pathway. All membrane-localized enzymes are coloured dark green in the image. First, dihydroxyacetone phosphate (or glycerone phosphate) from glycolysis is used by the cytosolic enzyme glycerol-3-phosphate dehydrogenase [NAD(+)] to synthesize sn-glycerol 3-phosphate. Second, the mitochondrial outer membrane enzyme glycerol-3-phosphate acyltransferase esterifies an acyl-group to the sn-1 position of sn-glycerol 3-phosphate to form 1-acyl-sn-glycerol 3-phosphate (lysophosphatidic acid or LPA). Third, the enzyme 1-acyl-sn-glycerol-3-phosphate acyltransferase converts LPA into phosphatidic acid (PA or 1,2-diacyl-sn-glycerol 3-phosphate) by esterifying an acyl-group to the sn-2 position of the glycerol backbone. PA is then transferred to the inner mitochondrial membrane to continue cardiolipin synthesis. Fourth, magnesium-dependent phosphatidate cytidylyltransferase catalyzes the conversion of PA into CDP-diacylglycerol. Fifth, CDP-diacylglycerol--glycerol-3-phosphate 3-phosphatidyltransferase synthesizes phosphatidylglycerophosphate (PGP). Sixth, phosphatidylglycerophosphatase and protein-tyrosine phosphatase dephosphorylates PGP to form phosphatidylglycerol (PG). Last, cardiolipin synthase catalyzes the synthesis of cardiolipin by transferring a phosphatidyl group from a second CDP-diacylglycerol to PG. It requires a divalent metal cation cofactor.

Steps:
1. NADH + Dihydroxyacetone phosphate + Hydrogen Ion => NAD + Glycerol 3-phosphate; enzyme: Glycerol-3-phosphate dehydrogenase [NAD(+)], cytoplasmic (Gpdh)
2. Tetradecanoyl-CoA + Glycerol 3-phosphate => Coenzyme A + LPA(14:0/0:0); enzyme: BcDNA.GH07066 (mino)
3. Palmityl-CoA + LPA(14:0/0:0) => Coenzyme A + PA(14:0/16:0); enzyme: 1-acyl-sn-glycerol-3-phosphate acyltransferase (Agpat1)
4. Transport: PA(14:0/16:0) [Mitochondrial Outer Membrane] => PA(14:0/16:0) [Mitochondrial Inner Membrane]
5. Cytidine triphosphate + PA(14:0/16:0) => CDP-DG(14:0/16:0) + Pyrophosphate; enzyme: Phosphatidate cytidylyltransferase (CdsA-RA); EC 2.7.7.41
6. CDP-DG(14:0/16:0) + Glycerol 3-phosphate => PGP(14:0/16:0) + Cytidine monophosphate; enzyme: CDP-diacylglycerol--glycerol-3-phosphate 3-phosphatidyltransferase (PL D); EC 2.7.8.5
7. PGP(14:0/16:0) + Water => PG(14:0/16:0) + Phosphate; enzyme: Phosphatidylglycerophosphatase and protein-tyrosine phosphatase 1 (PTPMT1)
8. CDP-DG(18:2(9Z,12Z)/20:1(11Z)) + PG(14:0/16:0) => Cytidine monophosphate + CL(14:0/16:0/18:2(9Z,12Z)/20:1(11Z)); enzyme: Probable cardiolipin synthase (CMP-forming) (CLS)

Linked pathways:
Glycolysis via Dihydroxyacetone phosphate

Proteins:
Phosphatidate cytidylyltransferase (CdsA-RA, B6IDT4); BcDNA.GH07066 (mino, Q9Y137); 1-acyl-sn-glycerol-3-phosphate acyltransferase (Agpat1, Q9VYJ4); Glycerol-3-phosphate dehydrogenase [NAD(+)], cytoplasmic (Gpdh, Q9VML0); CDP-diacylglycerol--glycerol-3-phosphate 3-phosphatidyltransferase (PL D, Q9VE36); Phosphatidylglycerophosphatase and protein-tyrosine phosphatase 1 (PTPMT1, Q9VCI6); Probable cardiolipin synthase (CMP-forming) (CLS, Q9VBN4)

Metabolites:
CDP-DG(14:0/16:0); CDP-DG(18:2(9Z,12Z)/20:1(11Z)); CL(14:0/16:0/18:2(9Z,12Z)/20:1(11Z)); Coenzyme A; Cytidine monophosphate; Cytidine triphosphate; Dihydroxyacetone phosphate; Glycerol 3-phosphate; Hydrogen Ion; LPA(14:0/0:0); NAD; NADH; PA(14:0/16:0); PG(14:0/16:0); PGP(14:0/16:0); Palmityl-CoA; Phosphate; Pyrophosphate; Tetradecanoyl-CoA; Water

References:
PMID 21676256, PMID 22409430